One subsystem of iteration3_140423_iDMisotopomer_Toya2010comparison_PGI (dmccloskey/SBaaS), a genome-scale metabolic model of Escherichia coli str. K-12 substr. MG1655: 11 reactions and 10 genes.

reaction | equation | compartment | EC | gene rule | PMID
Glycolaldehyde dehydrogenase | H2O + Glycolaldehyde + NAD+ → NADH + Glycolate + 2 H+ | cytoplasm | 1.2.1.21 | aldA [b1415] | -
Aminomethyltransferase | H+ + 5-Formyltetrahydrofolate → 5,10-Methenyltetrahydrofolate + H2O | cytoplasm | 2.1.2.10 | fau [b2912] | -
methenyltetrahydrofolate cyclohydrolase | 5,10-Methenyltetrahydrofolate + H2O → H+ + 10-Formyltetrahydrofolate | cytoplasm | 1.5.1.15, 3.5.4.9 | folD [b0529] | -
formyltetrahydrofolate deformylase | H2O + 10-Formyltetrahydrofolate → Formate + 5,6,7,8-Tetrahydrofolate + H+ | cytoplasm | 3.5.1.10 | purU [b1232] | -
formate-tetrahydrofolate ligase | Formate + 5,6,7,8-Tetrahydrofolate + ATP → ADP + Phosphate + 10-Formyltetrahydrofolate | cytoplasm | 6.3.4.3 | - | -
MTHFC_reverse | H+ + 10-Formyltetrahydrofolate → 5,10-Methenyltetrahydrofolate + H2O | cytoplasm | - | folD [b0529] | -
Tetrahydrofolate aminomethyltransferase | 5,10-Methenyltetrahydrofolate + H2O → H+ + 5-Formyltetrahydrofolate | cytoplasm | 2.1.2.10 | glyA [b2551] | -
MTHFD_reverse | 5,10-Methenyltetrahydrofolate + NADPH → NADP+ + 5,10-Methylenetetrahydrofolate | cytoplasm | - | folD [b0529] | -
methylenetetrahydrofolate dehydrogenase (NADP) | NADP+ + 5,10-Methylenetetrahydrofolate → 5,10-Methenyltetrahydrofolate + NADPH | cytoplasm | 1.5.1.5 | folD [b0529] | -
5,10-methylenetetrahydrofolate reductase (NADH) | NADH + 2 H+ + 5,10-Methylenetetrahydrofolate → 5-Methyltetrahydrofolate + NAD+ | cytoplasm | 1.5.1.20 | metF [b3941] | -
Glycine Cleavage System | 5,6,7,8-Tetrahydrofolate + Glycine + NAD+ → NADH + CO2 + Ammonium + 5,10-Methylenetetrahydrofolate | cytoplasm | 1.4.4.2, 1.8.1.4, 2.1.2.10 | gcvH [b2904] and gcvP [b2903] and gcvT [b2905] and lpd [b0116] | -

Subsystem: Folate Metabolism